bsubtilis (hollowjellyfish0405/GEM-Analysis-gapseq-AlphaGEM-Zebrafish): xyloglucan degradation II (exoglucanase)
Organism: an organism or community that the file does not name
16 reactions and 1 gene.

- H2O + Lactose-6-phosphate => Phosphate + LACT in the cytosol. glycosyl hydrolase family 35 protein (EC 3.2.1.23), encoded by sp_O07012_O07012.
- H2O + LACT => D-Glucose + Galactose in the cytosol. Lactose galactohydrolase (EC 3.2.1.23), encoded by sp_O07012_O07012.
- H2O + LACT => Galactose + ALPHA-D-GLUCOSE in the cytosol. Lactose galactohydrolase (EC 3.2.1.23), encoded by sp_O07012_O07012.
- H2O + LACT => beta D-Galactose + ALPHA-D-GLUCOSE in the cytosol. Lactose galactohydrolase (EC 3.2.1.23), encoded by sp_O07012_O07012.
- H2O + LACT => beta-D-Glucose + beta D-Galactose in the cytosol. Lactase (EC 3.2.1.23), encoded by sp_O07012_O07012.
- H2O + LacCer => beta D-Galactose + Glucocerebroside in the cytosol. beta-D-Galactosyl-1,4-beta-D-glucosylceramide galactohydrolase (EC 3.2.1.23), encoded by sp_O07012_O07012.
- H2O + 3-Ketolactose => beta-D-Glucose + 3-Keto-beta-D-galactose in the cytosol. 3-Ketolactose galactohydrolase (EC 3.2.1.23), encoded by sp_O07012_O07012.
- H2O + GA1 => Galactose + GA2 in the cytosol. Gal-beta1->3GalNAc-beta1->4Gal-beta1->4Glc-beta1->1'Cer galactohydrolase (EC 3.2.1.23), encoded by sp_O07012_O07012.
- H2O + GM1 <=> Galactose + GM2 in the cytosol. glycosyl hydrolase family 35 protein (EC 3.2.1.23), encoded by sp_O07012_O07012.
- H2O + LacCer => Galactose + Glucocerebroside in the cytosol. beta-D-Galactosyl-1,4-beta-D-glucosylceramide galactohydrolase (EC 3.2.1.23), encoded by sp_O07012_O07012.
- H2O + GM1 => Galactose + GM2 in the cytosol. D-Galactosyl-N-acetyl-D-galactosaminyl-(N-acetylneuraminyl)-D- galactosyl-D-glucosylceramide galactohydrolase (EC 3.2.1.23), encoded by sp_O07012_O07012.
- H2O + LacCer => Glucocerebroside + alpha-D-Galactose in the cytosol. R06099 (EC 3.2.1.23), encoded by sp_O07012_O07012.
- H2O + GM1 => beta D-Galactose + GM2 in the cytosol. D-Galactosyl-N-acetyl-D-galactosaminyl-(N-acetylneuraminyl)-D- galactosyl-D-glucosylceramide galactohydrolase (EC 3.2.1.23), encoded by sp_O07012_O07012.
- H2O + GM1 => GM2 + alpha-D-Galactose in the cytosol. D-Galactosyl-N-acetyl-D-galactosaminyl-(N-acetylneuraminyl)-D- galactosyl-D-glucosylceramide galactohydrolase (EC 3.2.1.23), encoded by sp_O07012_O07012.
- H2O + GA1 => beta D-Galactose + GA2 in the cytosol. Gal-beta1->3GalNAc-beta1->4Gal-beta1->4Glc-beta1->1'Cer galactohydrolase (EC 3.2.1.23), encoded by sp_O07012_O07012.
- H2O + GA1 => GA2 + alpha-D-Galactose in the cytosol. Gal-beta1->3GalNAc-beta1->4Gal-beta1->4Glc-beta1->1'Cer galactohydrolase (EC 3.2.1.23), encoded by sp_O07012_O07012.